A KEGG organism pathway
Organism: Aminobacter sp. Y103A (Prokaryotes > Bacteria > Alphaproteobacteria > Aminobacter)
Genes are placed on KEGG's reference pathway by orthology. The organism may not use every step.

[Reaction sequence 1]
(1) UDP-glucose => UDP-glucuronate. UDP-glucose + H2O + 2 NAD+ <=> UDP-glucuronate + 2 NADH + 2 H+ (R00286, EC 1.1.1.22). Catalysed by UDPglucose 6-dehydrogenase: Amn_51770, Amn_54050.
(2) UDP-glucuronate <=> UDP-D-galacturonate (R01385, EC 5.1.3.6). Catalysed by UDP-glucuronate 4-epimerase: Amn_16780.

[Further reactions]
* D-Glucuronolactone <=> D-Glucarate. D-Glucuronolactone + NAD+ + 2 H2O <=> D-Glucarate + NADH + H+ (R02957, EC 1.2.1.3). Catalysed by aldehyde dehydrogenase (NAD+): Amn_08120, Amn_03370, Amn_23220, Amn_44640.
* 2,5-Dioxopentanoate <=> 2-Oxoglutarate. 2,5-Dioxopentanoate + NADP+ + H2O <=> 2-Oxoglutarate + NADPH + H+ (R00264, EC 1.2.1.26, 1.2.1.3). Catalysed by aldehyde dehydrogenase (NAD+): Amn_08120, Amn_03370, Amn_23220, Amn_44640; 2,5-dioxopentanoate dehydrogenase: Amn_45280.
* L-Arabinonate <=> 2-Dehydro-3-deoxy-L-arabinonate. L-Arabinonate <=> 2-Dehydro-3-deoxy-L-arabinonate + H2O (R02522, EC 4.2.1.25). Catalysed by L-arabonate dehydrase: Amn_15140.
* 3-Dehydro-L-gulonate => 3-Dehydro-L-gulonate 6-phosphate. 3-Dehydro-L-gulonate + ATP <=> 3-Dehydro-L-gulonate 6-phosphate + ADP (R07127, EC 2.7.1.53). Catalysed by L-xylulokinase: Amn_44920.

This pathway is Ascorbate and aldarate metabolism - Aminobacter sp. Y103A.
KEGG pathway amis00053
Class: Metabolism > Carbohydrate metabolism

[Modules complete in this genome]
* UDP-GlcA/GalA biosynthesis, UDP-Glc => UDP-GlcA => UDP-GalA (M00999)
